One subsystem of Tepidimicrobiaceae_MAG_08_testmultiplegenomes (TheMEMOLab/SalmonMicrobialGenomeAtlas_SMGA), a genome-scale metabolic model of an organism or community that the file does not name: 15 reactions and 13 genes.

1. NAD diphosphatase, EC 3.6.1.22, 3.6.1.9
   H2O + NAD+ => AMP + 2 H+ + NMN  (cytosol)
   Genes: Tepidimicrobiaceae_MAG_08__testmultiplegenomes.RAST.CDS.991

2. nicotinamide-nucleotide adenylyltransferase, EC 2.7.7.1, 2.7.7.18
   ATP + H+ + NMN => NAD+ + Diphosphate  (cytosol)
   Genes: Tepidimicrobiaceae_MAG_08__testmultiplegenomes.RAST.CDS.570

3. Nicotinamide-D-Ribonucleotide Amidohydrolase
   H2O + NMN <=> Ammonium + Nicotinate D-ribonucleotide  (cytosol)
   Genes: Tepidimicrobiaceae_MAG_08__testmultiplegenomes.RAST.CDS.1510

4. Nicotinate-Nucleotide Adenylyltransferase, EC 2.7.7.1, 2.7.7.18
   ATP + H+ + Nicotinate D-ribonucleotide => Deamino-NAD+ + Diphosphate  (cytosol)
   Genes: Tepidimicrobiaceae_MAG_08__testmultiplegenomes.RAST.CDS.570

5. NAD synthase (nh3), EC 6.3.1.5, 6.3.5.1
   ATP + Deamino-NAD+ + Ammonium => AMP + H+ + NAD+ + Diphosphate  (cytosol)
   Genes: Tepidimicrobiaceae_MAG_08__testmultiplegenomes.RAST.CDS.1077

6. Nicotinate-nucleotide dimethylbenzimidazole phosphoribosyltransferase, EC 2.4.2.21
   5,6-Dimethylbenzimidazole + Nicotinate D-ribonucleotide => N1-(5-Phospho-alpha-D-ribosyl)-5,6-dimethylbenzimidazole + H+ + Nicotinate  (cytosol)

7. nicotinic acid mononucleotide pyrophosphorylase, EC 6.3.4.21
   ATP + H2O + Nicotinate + 5-Phospho-alpha-D-ribose 1-diphosphate => ADP + Nicotinate D-ribonucleotide + phosphate + Diphosphate  (cytosol)
   Genes: Tepidimicrobiaceae_MAG_08__testmultiplegenomes.RAST.CDS.1755

8. Nicotinate D-Ribonucleotide Phosphohydrolase, EC 3.1.3.-, 3.1.3.5
   H2O + Nicotinate D-ribonucleotide => Nicotinate D-ribonucleoside + phosphate  (cytosol)
   Genes: Tepidimicrobiaceae_MAG_08__testmultiplegenomes.RAST.CDS.681

9. nucleotide phosphatase, EC 2.4.2.1
   H+ + Nicotinate + alpha-D-Ribose 1-phosphate <=> Nicotinate D-ribonucleoside + phosphate  (cytosol)
   Genes: Tepidimicrobiaceae_MAG_08__testmultiplegenomes.RAST.CDS.273 or Tepidimicrobiaceae_MAG_08__testmultiplegenomes.RAST.CDS.763

10. NAPRTase, EC 2.4.2.11
   H+ + Nicotinate + 5-Phospho-alpha-D-ribose 1-diphosphate => Nicotinate D-ribonucleotide + Diphosphate  (cytosol)
   Genes: Tepidimicrobiaceae_MAG_08__testmultiplegenomes.RAST.CDS.1755

11. NAD Kinase, EC 2.7.1.23
   ATP + NAD+ => ADP + H+ + NADP+  (cytosol)
   Genes: Tepidimicrobiaceae_MAG_08__testmultiplegenomes.RAST.CDS.891

12. NAD kinase (dTTP), EC 2.7.1.23
   dTTP + NAD+ => dTDP + H+ + NADP+  (cytosol)
   Genes: Tepidimicrobiaceae_MAG_08__testmultiplegenomes.RAST.CDS.891

13. NADH peroxidase
   Hydrogen peroxide + H+ + NADH => 2 H2O + NAD+  (cytosol)
   Genes: Tepidimicrobiaceae_MAG_08__testmultiplegenomes.RAST.CDS.769 or Tepidimicrobiaceae_MAG_08__testmultiplegenomes.RAST.CDS.770

14. Purine-Nucleoside Phosphorylase, EC 2.4.2, 2.4.2.1
   phosphate + N-Ribosylnicotinamide <=> H+ + Nicotinamide + alpha-D-Ribose 1-phosphate  (cytosol)
   Genes: Tepidimicrobiaceae_MAG_08__testmultiplegenomes.RAST.CDS.763 or Tepidimicrobiaceae_MAG_08__testmultiplegenomes.RAST.CDS.273

15. nicotinamidase, EC 3.5.1.19
   H2O + Nicotinamide => Nicotinate + Ammonium  (cytosol)
   Genes: Tepidimicrobiaceae_MAG_08__testmultiplegenomes.RAST.CDS.519 or Tepidimicrobiaceae_MAG_08__testmultiplegenomes.RAST.CDS.520

Genes: Tepidimicrobiaceae_MAG_08__testmultiplegenomes.RAST.CDS.991, Tepidimicrobiaceae_MAG_08__testmultiplegenomes.RAST.CDS.891, Tepidimicrobiaceae_MAG_08__testmultiplegenomes.RAST.CDS.1077, Tepidimicrobiaceae_MAG_08__testmultiplegenomes.RAST.CDS.1755, Tepidimicrobiaceae_MAG_08__testmultiplegenomes.RAST.CDS.570, Tepidimicrobiaceae_MAG_08__testmultiplegenomes.RAST.CDS.519, Tepidimicrobiaceae_MAG_08__testmultiplegenomes.RAST.CDS.520, Tepidimicrobiaceae_MAG_08__testmultiplegenomes.RAST.CDS.273, Tepidimicrobiaceae_MAG_08__testmultiplegenomes.RAST.CDS.763, Tepidimicrobiaceae_MAG_08__testmultiplegenomes.RAST.CDS.769, Tepidimicrobiaceae_MAG_08__testmultiplegenomes.RAST.CDS.770, Tepidimicrobiaceae_MAG_08__testmultiplegenomes.RAST.CDS.681, Tepidimicrobiaceae_MAG_08__testmultiplegenomes.RAST.CDS.1510

Subsystem: NAD metabolism